Phenylalanine metabolism in Novosphingobium pentaromativorans US6-1
Subsystem of KBase model GCF_000767465.1, a genome-scale metabolic model of Novosphingobium pentaromativorans US6-1. It holds 10 reactions and 14 genes.
The model file names no subsystems; reactions are grouped by the subsystem or pathway that their identifiers have in BiGG, VMH, KEGG or MetaCyc, so a group may be only a fragment of its pathway.

1. trans-Cinnamate,NADH:oxygen oxidoreductase (2,3-hydroxylating) (rxn04598_c0), EC 1.14.12.19
   NADH + O2 + H+ + (E)-Cinnamate => NAD + cis-3-(3-Carboxyethenyl)-3,5-cyclohexadiene-1,2-diol  (cytosol)
   Genes: JI59_RS11875
   KEGG R06783

2. L-Phenylalanine,tetrahydrobiopterin:oxygen oxidoreductase (4-hydroxylating) (rxn01315_c0), EC 1.14.16.1
   O2 + L-Phenylalanine + Tetrahydrobiopterin => H2O + L-Tyrosine + Dihydrobiopterin  (cytosol)
   Genes: JI59_RS13610
   KEGG R01795

3. 3-phenylpropanoate,NADH:oxygen oxidoreductase (2,3-hydroxylating) (rxn04597_c0), EC 1.14.12.19
   NADH + O2 + H+ + Phenylpropanoate => NAD + cis-3-(3-carboxyethyl)-3,5-cyclohexadiene-1,2-diol  (cytosol)
   Genes: JI59_RS11875
   KEGG R06782

4. Phenylacetate:CoA ligase (rxn01842_c0), EC 6.2.1.30
   ATP + CoA + PACT => PPi + AMP + 2 H+ + Phenylacetyl-CoA  (cytosol)
   Genes: JI59_RS19330
   KEGG R02539

5. L-phenylalanine carboxy-lyase (phenylethylamine-forming) (rxn00497_c0), EC 4.1.1.28, 4.1.1.53
   L-Phenylalanine + H+ => CO2 + Phenethylamine  (cytosol)
   Genes: JI59_RS19950
   KEGG R00699

6. (S)-3-hydroxyacyl-CoA:NAD+ oxidoreductase (rxn04750_c0), EC 1.1.1.157, 1.1.1.35
   NAD + 4 H+ + (3S)-3-Hydroxyadipyl-CoA <=> NADH + 3-Oxoadipyl-CoA  (cytosol)
   Genes: JI59_RS17135 and JI59_RS17055 and JI59_RS12580 and JI59_RS10670
   KEGG R06941

7. 4-hydroxy-2-oxopentanoate pyruvate-lyase (acetaldehyde-forming) (rxn00540_c0), EC 4.1.3.39
   Pyruvate + Acetaldehyde <=> 4-Hydroxy-2-oxovalerate  (cytosol)
   Genes: JI59_RS23735
   KEGG R00750

8. 2-oxopent-4-enoate hydratase (rxn01893_c0), EC 4.2.1.80
   H2O + Oxopent-4-enoate => 4-Hydroxy-2-oxovalerate  (cytosol)
   Genes: JI59_RS23725 and JI59_RS21740
   KEGG R02601

9. L-Phenylalanine:2-oxoglutarate aminotransferase (rxn00493_c0), EC 2.6.1.1, 2.6.1.5, 2.6.1.57
   2-Oxoglutarate + L-Phenylalanine <=> L-Glutamate + Phenylpyruvate  (cytosol)
   Genes: JI59_RS08610
   KEGG R00694

10. Phenylpyruvate:oxygen oxidoreductase (hydroxylating,decarboxylating) (rxn00999_c0), EC 1.13.11.27
   O2 + Phenylpyruvate => CO2 + 2-Hydroxyphenylacetate  (cytosol)
   Genes: JI59_RS21465 and JI59_RS13615
   KEGG R01372